FNEB7-bin-4 (celawson87/reverseEcology): Starch and sucrose metabolism
Organism: an organism or community that the file does not name
7 reactions and 8 genes.
The model file names no subsystems; reactions are grouped by the subsystem or pathway that their identifiers have in BiGG, VMH, KEGG or MetaCyc, so a group may be only a fragment of its pathway.

1. maltose_glucohydrolase (rxn00022_c), EC 3.2.1.20
   H2O + Maltose → 2 D-Glucose  (cytosol)
   Genes: FNEB7-bin-4_CDS_4105 or FNEB7-bin-4_CDS_4104

2. Maltose alpha-D-glucosylmutase (rxn01134_c), EC 5.4.99.16
   Maltose ⇌ TRHL  (cytosol)
   Genes: FNEB7-bin-4_CDS_3844

3. ATP alpha D glucose 1 phosphate adenylyltransferase (rxn00695_c), EC 2.7.7.27
   ATP + Glucose-1-phosphate ⇌ PPi + ADPglucose  (cytosol)
   Genes: FNEB7-bin-4_CDS_1207

4. cellobiose_glucohydrolase (rxn00020_c), EC 3.2.1.21
   H2O + CELB → 2 beta-D-Glucose  (cytosol)
   Genes: FNEB7-bin-4_CDS_3436 or FNEB7-bin-4_CDS_2786

5. Trehalose-6-phosphate phosphohydrolase (rxn02004_c), EC 3.1.3.12
   H2O + Trehalose 6-phosphate → Phosphate + TRHL  (cytosol)
   Genes: FNEB7-bin-4_CDS_3544

6. 3 phospho D glyceroyl phosphate alpha D glucose 1 phosphate 6 phosphotransferase (rxn01215_c), EC 2.7.1.106
   H+ + Glucose-1-phosphate + 1,3-Bisphospho-D-glycerate ⇌ 3-Phosphoglycerate + alpha-D-glucose-1,6-biphosphate  (cytosol)
   Genes: FNEB7-bin-4_CDS_2832

7. cellobiose_glucohydrolase (rxn00222_c), EC 3.2.1.21, 3.2.1.74
   H2O + CELB → 2 D-Glucose  (cytosol)
   Genes: FNEB7-bin-4_CDS_2786 or FNEB7-bin-4_CDS_3436